Pathway: Microbial metabolism in diverse environments - Aeromonas hydrophila J-1 (part 2 of 2)
KEGG pathway ahj01120
Organism: Aeromonas hydrophila J-1 (Prokaryotes > Bacteria > other Gammaproteobacteria > Aeromonas)
Derived from the reference map by orthology, which does not show that the pathway is active here.

[Further reactions]
* Pyruvate <=> Acetyl-CoA. Pyruvate + CoA + NAD+ <=> Acetyl-CoA + CO2 + NADH + H+ (R00209, EC 1.2.1.104). Catalysed by pyruvate dehydrogenase E1 component: aceE (V469_02140); dihydrolipoyl dehydrogenase: V469_02150; pyruvate dehydrogenase E2 component (dihydrolipoyllysine-residue acetyltransferase): aceF (V469_02145).
* Pyruvate <=> Acetyl-CoA. Acetyl-CoA + Formate <=> CoA + Pyruvate (R00212, EC 2.3.1.54). Catalysed by formate C-acetyltransferase: V469_12615.
* Succinate semialdehyde <=> Succinate. Succinate semialdehyde + NAD+ + H2O <=> Succinate + NADH + H+ (R00713, EC 1.2.1.16). Catalysed by succinate-semialdehyde dehydrogenase / glutarate-semialdehyde dehydrogenase: gabD.
* Succinate semialdehyde <=> Succinate. Succinate semialdehyde + NADP+ + H2O <=> Succinate + NADPH + H+ (R00714, EC 1.2.1.16, 1.2.1.79). Catalysed by succinate-semialdehyde dehydrogenase / glutarate-semialdehyde dehydrogenase: gabD.
* L-Glutamate <=> L-Glutamine. 2 L-Glutamate + NADP+ <=> L-Glutamine + 2-Oxoglutarate + NADPH + H+ (R00114, EC 1.4.1.13). Catalysed by glutamate synthase (NADPH) large chain: gltB; glutamate synthase (NADPH) small chain: V469_08250.
* L-Glutamate <=> 2-Oxoglutarate. L-Glutamate + NAD+ + H2O <=> 2-Oxoglutarate + Ammonia + NADH + H+ (R00243, EC 1.4.1.2). Catalysed by glutamate dehydrogenase: V469_11560.
* 2-Oxoglutarate <=> Succinyl-CoA. 2-Oxoglutarate + CoA + NAD+ <=> Succinyl-CoA + CO2 + NADH + H+ (R08549, EC 1.2.1.105). Catalysed by 2-oxoglutarate dehydrogenase E1 component: V469_12685; dihydrolipoyl dehydrogenase: V469_02150; 2-oxoglutarate dehydrogenase E2 component (dihydrolipoamide succinyltransferase): V469_12680.
* L-Glutamate <=> 4-Aminobutanoate. L-Glutamate <=> 4-Aminobutanoate + CO2 (R00261, EC 4.1.1.15). Catalysed by glutamate decarboxylase: V469_04020.
* 4-Aminobutanoate <=> Succinate semialdehyde. 4-Aminobutanoate + 2-Oxoglutarate <=> Succinate semialdehyde + L-Glutamate (R01648, EC 2.6.1.19). Catalysed by 4-aminobutyrate aminotransferase / (S)-3-amino-2-methylpropionate transaminase / 5-aminovalerate transaminase: V469_06535.
* L-Glutamate <=> L-Glutamyl-tRNA(Glu). tRNA(Glu) + L-Glutamate + ATP <=> L-Glutamyl-tRNA(Glu) + Diphosphate + AMP (R05578, EC 6.1.1.17). Catalysed by glutamyl-tRNA synthetase: gltX (V469_04220).
* L-Glutamyl-tRNA(Glu) <=> (S)-4-Amino-5-oxopentanoate. L-Glutamyl-tRNA(Glu) + NADPH + H+ <=> (S)-4-Amino-5-oxopentanoate + tRNA(Glu) + NADP+ (R04109, EC 1.2.1.70). Catalysed by glutamyl-tRNA reductase: hemA (V469_05705).
* (S)-4-Amino-5-oxopentanoate <=> 5-Aminolevulinate. 5-Aminolevulinate <=> (S)-4-Amino-5-oxopentanoate (R02272, EC 5.4.3.8). Catalysed by glutamate-1-semialdehyde 2,1-aminomutase: V469_03895, V469_13810.
* 5-Aminolevulinate <=> Porphobilinogen. 2 5-Aminolevulinate <=> Porphobilinogen + 2 H2O (R00036, EC 4.2.1.24). Catalysed by porphobilinogen synthase: V469_22785.
* Porphobilinogen <=> Hydroxymethylbilane. 4 Porphobilinogen + H2O <=> Hydroxymethylbilane + 4 Ammonia (R00084, EC 2.5.1.61). Catalysed by hydroxymethylbilane synthase: V469_20760.
* Hydroxymethylbilane <=> Uroporphyrinogen III. Hydroxymethylbilane <=> Uroporphyrinogen III + H2O (R03165, EC 4.2.1.75). Catalysed by uroporphyrinogen-III synthase: V469_20765.
* Uroporphyrinogen III <=> Precorrin 2. 2 S-Adenosyl-L-methionine + Uroporphyrinogen III <=> 2 S-Adenosyl-L-homocysteine + Precorrin 2 (R03194, EC 2.1.1.107). Catalysed by uroporphyrin-III C-methyltransferase / precorrin-2 dehydrogenase / sirohydrochlorin ferrochelatase: cysG (V469_00825), V469_03650, cysG (V469_08905); uroporphyrin-III C-methyltransferase: V469_04385; uroporphyrin-III C-methyltransferase: V469_20770.
* Precorrin 2 <=> Sirohydrochlorin. Precorrin 2 + NAD+ <=> Sirohydrochlorin + NADH + H+ (R03947, EC 1.3.1.76). Catalysed by uroporphyrin-III C-methyltransferase / precorrin-2 dehydrogenase / sirohydrochlorin ferrochelatase: cysG, V469_03650.
* Isocitrate <=> Glyoxylate. Isocitrate <=> Succinate + Glyoxylate (R00479, EC 4.1.3.1). Catalysed by isocitrate/methylisocitrate lyase: V469_07405.
* Isocitrate <=> 2-Oxoglutarate. Isocitrate + NAD+ <=> 2-Oxoglutarate + CO2 + NADH + H+ (R00709, EC 1.1.1.41). Catalysed by isocitrate dehydrogenase (NAD+): V469_16990.
* 3-Phospho-D-glycerate <=> 3-Phosphonooxypyruvate. 3-Phospho-D-glycerate + NAD+ <=> 3-Phosphonooxypyruvate + NADH + H+ (R01513, EC 1.1.1.95). Catalysed by D-3-phosphoglycerate dehydrogenase / 2-oxoglutarate reductase: V469_04675, V469_08120.
* Glycerone phosphate <=> Methylglyoxal. Glycerone phosphate <=> Methylglyoxal + Orthophosphate (R01016, EC 4.2.3.3). Catalysed by methylglyoxal synthase: mgsA (V469_02310).
* D-Ribose 5-phosphate <=> 5-Phospho-alpha-D-ribose 1-diphosphate. ATP + D-Ribose 5-phosphate <=> AMP + 5-Phospho-alpha-D-ribose 1-diphosphate (R01049, EC 2.7.6.1). Catalysed by ribose-phosphate pyrophosphokinase: V469_05685.
* L-Serine <=> O-Acetyl-L-serine. L-Serine + Acetyl-CoA <=> O-Acetyl-L-serine + CoA (R00586, EC 2.3.1.30). Catalysed by serine O-acetyltransferase: cysE (V469_22260).
* Hydrogen sulfide + O-Acetyl-L-serine <=> Acetate + L-Cysteine. O-Acetyl-L-serine + Hydrogen sulfide <=> L-Cysteine + Acetate (R00897, EC 2.5.1.47). Catalysed by cysteine synthase: V469_06320.
* L-Serine <=> 5,10-Methylenetetrahydromethanopterin. L-Serine + 5,6,7,8-Tetrahydromethanopterin <=> 5,10-Methylenetetrahydromethanopterin + Glycine + H2O (R09099, EC 2.1.2.1). Catalysed by glycine hydroxymethyltransferase: V469_04775.
* 2-Phospho-D-glycerate <=> 3-Phospho-D-glycerate (R01518, EC 5.4.2.12). Catalysed by 2,3-bisphosphoglycerate-independent phosphoglycerate mutase: V469_21765.
* alpha-D-Glucose 6-phosphate <=> beta-D-Fructose 6-phosphate (R02740, EC 5.3.1.9). Catalysed by glucose-6-phosphate isomerase: pgi; glucose-6-phosphate isomerase, archaeal: V469_11850.
* Homogentisate <=> 4-Maleylacetoacetate. Homogentisate + Oxygen <=> 4-Maleylacetoacetate (R02519, EC 1.13.11.5). Catalysed by homogentisate 1,2-dioxygenase: V469_08485.
* 4-Maleylacetoacetate <=> 4-Fumarylacetoacetate (R03181, EC 5.2.1.2). Catalysed by maleylacetoacetate isomerase: V469_08495.
* 4-Hydroxybenzoate <=> Phenol. 4-Hydroxybenzoate <=> Phenol + CO2 (R01238, EC 4.1.1.61). Catalysed by flavin prenyltransferase: V469_03750.
* Formate <=> CO2. Formate + NAD+ <=> H+ + CO2 + NADH (R00519, EC 1.17.1.9). Catalysed by formate dehydrogenase major subunit: V469_06175; formate dehydrogenase iron-sulfur subunit: V469_06180; formate dehydrogenase subunit gamma: V469_06185.
* S-(Hydroxymethyl)glutathione <=> S-Formylglutathione. S-(Hydroxymethyl)glutathione + NAD+ <=> S-Formylglutathione + NADH + H+ (R06983, EC 1.1.1.284). Catalysed by S-(hydroxymethyl)glutathione dehydrogenase / alcohol dehydrogenase: V469_22150.
* S-Formylglutathione <=> Formate. S-Formylglutathione + H2O <=> Formate + Glutathione (R00527, EC 3.1.2.12). Catalysed by S-formylglutathione hydrolase: V469_22155.
* D-Gluconic acid <=> 6-Phospho-D-gluconate. ATP + D-Gluconic acid <=> ADP + 6-Phospho-D-gluconate (R01737, EC 2.7.1.12). Catalysed by gluconokinase: idnK (V469_21795).
* L-Aspartate 4-semialdehyde <=> (2S,4S)-4-Hydroxy-2,3,4,5-tetrahydrodipicolinate. L-Aspartate 4-semialdehyde + Pyruvate <=> (2S,4S)-4-Hydroxy-2,3,4,5-tetrahydrodipicolinate + H2O (R10147, EC 4.3.3.7). Catalysed by 4-hydroxy-tetrahydrodipicolinate synthase: V469_02460, V469_18555.
* 3-Hydroxypimeloyl-CoA <=> 3-Oxopimeloyl-CoA. 3-Hydroxypimeloyl-CoA + NAD+ <=> 3-Oxopimeloyl-CoA + NADH + H+ (R05305, EC 1.1.1.35). Catalysed by 3-hydroxyacyl-CoA dehydrogenase / enoyl-CoA hydratase / 3-hydroxybutyryl-CoA epimerase: fadJ; 3-hydroxyacyl-CoA dehydrogenase / enoyl-CoA hydratase / 3-hydroxybutyryl-CoA epimerase / enoyl-CoA isomerase: fadB.
* 3-Oxopimeloyl-CoA <=> Glutaryl-CoA. 3-Oxopimeloyl-CoA + CoA <=> Glutaryl-CoA + Acetyl-CoA (R05586, EC 2.3.1.16). Catalysed by acetyl-CoA acyltransferase: V469_10400, fadA.
* Xanthine <=> Urate. Xanthine + NAD+ + H2O <=> Urate + NADH + H+ (R02103, EC 1.17.1.4). Catalysed by xanthine dehydrogenase molybdenum-binding subunit: V469_10545; xanthine dehydrogenase FAD-binding subunit: V469_10550; xanthine dehydrogenase iron-sulfur-binding subunit: V469_10555.
* Ammonia <=> L-Glutamine. ATP + L-Glutamate + Ammonia <=> ADP + Orthophosphate + L-Glutamine (R00253, EC 6.3.1.2). Catalysed by glutamine synthetase: V469_00730, glnA (V469_21845).
* Acrylic acid <=> Acrylamide. Acrylic acid + Ammonia <=> Acrylamide + H2O (R05551, EC 3.5.1.4). Catalysed by amidase: V469_19380.
* 3'-Phosphoadenylyl sulfate <=> Adenylyl sulfate. 3'-Phosphoadenylyl sulfate + H2O <=> Adenylyl sulfate + Orthophosphate (R00508, EC 3.1.3.7). Catalysed by 3'(2'), 5'-bisphosphate nucleotidase: V469_04005, V469_20180.
* O-Succinyl-L-homoserine + Hydrogen sulfide <=> L-Homocysteine + Succinate (R01288, EC 2.5.1.48). Catalysed by cystathionine gamma-synthase: V469_20155.
* Hydrogen sulfide <=> Sulfite. Sulfite + 3 NADH + 3 H+ <=> Hydrogen sulfide + 3 NAD+ + 3 H2O (R10146). Catalysed by anaerobic sulfite reductase subunit C: V469_08910; anaerobic sulfite reductase subunit A: V469_08920; anaerobic sulfite reductase subunit B: V469_08915.
* Hydrogen sulfide <=> Sulfur. Hydrogen sulfide + NAD+ <=> Sulfur + NADH + H+ (R10419, EC 1.8.1.18). Catalysed by CoA-dependent NAD(P)H sulfur oxidoreductase: V469_01070.
* Hydrogen sulfide <=> Sulfur. Hydrogen sulfide + NADP+ <=> Sulfur + NADPH + H+ (R10438, EC 1.8.1.18). Catalysed by CoA-dependent NAD(P)H sulfur oxidoreductase: V469_01070.
* Thiosulfate <=> Sulfite. Thiosulfate + Cyanide ion <=> Sulfite + Thiocyanate (R01931, EC 2.8.1.1). Catalysed by thiosulfate sulfurtransferase: V469_22705.
* Thiosulfate <=> Tetrathionate. Tetrathionate + 2 e- <=> 2 Thiosulfate (R10150). Catalysed by tetrathionate reductase subunit A: V469_05035; tetrathionate reductase subunit B: V469_05025; tetrathionate reductase subunit C: V469_05030.
* Carbamoyl phosphate <=> Ammonia + CO2. ATP + Ammonia + HCO3- <=> ADP + Carbamoyl phosphate + H2O (R00150, EC 2.7.2.2). Catalysed by carbamate kinase: V469_00975, V469_10475.
* D-Glucose 1-phosphate <=> UDP-glucose. UTP + D-Glucose 1-phosphate <=> Diphosphate + UDP-glucose (R00289, EC 2.7.7.9). Catalysed by UTP--glucose-1-phosphate uridylyltransferase: V469_03995.
* UDP-glucose <=> UDP-glucuronate. UDP-glucose + H2O + 2 NAD+ <=> UDP-glucuronate + 2 NADH + 2 H+ (R00286, EC 1.1.1.22). Catalysed by UDPglucose 6-dehydrogenase: V469_17825.
* O-Phospho-L-serine <=> L-Serine. O-Phospho-L-serine + H2O <=> L-Serine + Orthophosphate (R00582, EC 3.1.3.3). Catalysed by phosphoserine phosphatase: V469_03105.
* (R)-Lactate <=> Pyruvate. (R)-Lactate + NAD+ <=> Pyruvate + NADH + H+ (R00704, EC 1.1.1.28). Catalysed by D-lactate dehydrogenase: V469_00705.
* Ethanol <=> Acetaldehyde. Ethanol + NAD+ <=> Acetaldehyde + NADH + H+ (R00754, EC 1.1.1.1). Catalysed by S-(hydroxymethyl)glutathione dehydrogenase / alcohol dehydrogenase: V469_22150; acetaldehyde dehydrogenase / alcohol dehydrogenase: V469_08710; alcohol dehydrogenase: V469_15120.
* D-Fructose 1-phosphate <=> Glycerone phosphate. D-Fructose 1-phosphate <=> Glycerone phosphate + D-Glyceraldehyde (R02568, EC 4.1.2.13). Catalysed by fructose-bisphosphate aldolase, class II: V469_19140.
* alpha-D-Glucose <=> beta-D-Glucose (R01602, EC 5.1.3.3). Catalysed by aldose 1-epimerase: V469_00905.
* beta-D-Glucose <=> beta-D-Glucose 6-phosphate. ATP + beta-D-Glucose <=> ADP + beta-D-Glucose 6-phosphate (R01600, EC 2.7.1.2). Catalysed by glucokinase: glk (V469_15940).
* beta-D-Glucose <=> beta-D-Glucose 6-phosphate. Polyphosphate + beta-D-Glucose <=> Polyphosphate + beta-D-Glucose 6-phosphate (R02187, EC 2.7.1.63). Catalysed by polyphosphate glucokinase: V469_18500.
* alpha-D-Glucose <=> alpha-D-Glucose 6-phosphate. ATP + alpha-D-Glucose <=> ADP + alpha-D-Glucose 6-phosphate (R01786, EC 2.7.1.2). Catalysed by glucokinase: glk.
* alpha-D-Glucose <=> alpha-D-Glucose 6-phosphate. Polyphosphate + alpha-D-Glucose <=> Polyphosphate + alpha-D-Glucose 6-phosphate (R02189, EC 2.7.1.63). Catalysed by polyphosphate glucokinase: V469_18500.
* D-Glucose 1-phosphate <=> alpha-D-Glucose 6-phosphate (R00959, EC 5.4.2.2). Catalysed by phosphoglucomutase: V469_14730.
* Butanal <=> Butanoyl-CoA. Butanal + CoA + NAD+ <=> Butanoyl-CoA + NADH + H+ (R01172, EC 1.2.1.10). Catalysed by acetaldehyde dehydrogenase (acetylating): V469_16030; acetaldehyde dehydrogenase / alcohol dehydrogenase: V469_08710.
* Butanoyl-CoA <=> Crotonoyl-CoA. Butanoyl-CoA + NAD+ <=> Crotonoyl-CoA + NADH + H+ (R01171, EC 1.3.1.44). Catalysed by enoyl-[acyl-carrier protein] reductase / trans-2-enoyl-CoA reductase (NAD+): V469_00260, V469_08645.
* myo-Inositol <=> 2,4,6/3,5-Pentahydroxycyclohexanone. myo-Inositol + NAD+ <=> 2,4,6/3,5-Pentahydroxycyclohexanone + NADH + H+ (R01183, EC 1.1.1.18). Catalysed by myo-inositol 2-dehydrogenase / D-chiro-inositol 1-dehydrogenase: V469_07850.
* 2,4,6/3,5-Pentahydroxycyclohexanone <=> 3D-3,5/4-Trihydroxycyclohexane-1,2-dione. 2,4,6/3,5-Pentahydroxycyclohexanone <=> 3D-3,5/4-Trihydroxycyclohexane-1,2-dione + H2O (R02782, EC 4.2.1.44). Catalysed by inosose dehydratase: V469_07880.
* 3D-3,5/4-Trihydroxycyclohexane-1,2-dione <=> 5-Deoxy-D-glucuronate. 3D-3,5/4-Trihydroxycyclohexane-1,2-dione + H2O <=> 5-Deoxy-D-glucuronate (R08603, EC 3.7.1.22). Catalysed by 3D-(3,5/4)-trihydroxycyclohexane-1,2-dione acylhydrolase (decyclizing): V469_07835.
* 5-Deoxy-D-glucuronate <=> 2-Deoxy-5-keto-D-gluconic acid (R08503, EC 5.3.1.30). Catalysed by 5-deoxy-glucuronate isomerase: V469_07885.
* 2-Deoxy-5-keto-D-gluconic acid <=> 2-Deoxy-5-keto-D-gluconic acid 6-phosphate. 2-Deoxy-5-keto-D-gluconic acid + ATP <=> 2-Deoxy-5-keto-D-gluconic acid 6-phosphate + ADP (R05661, EC 2.7.1.92). Catalysed by 5-dehydro-2-deoxygluconokinase: V469_07875.
* Benzoyl phosphate <=> Benzoate. Benzoyl phosphate + H2O <=> Benzoate + Orthophosphate (R01421, EC 3.6.1.7). Catalysed by acylphosphatase: V469_11280.
* Pyridoxamine <=> Pyridoxal. Pyridoxamine + H2O + Oxygen <=> Pyridoxal + Ammonia + Hydrogen peroxide (R01710, EC 1.4.3.5). Catalysed by pyridoxamine 5'-phosphate oxidase: V469_15655.
* Pyridoxine <=> Pyridoxal. Pyridoxine + Oxygen <=> Pyridoxal + Hydrogen peroxide (R01711, EC 1.4.3.5). Catalysed by pyridoxamine 5'-phosphate oxidase: V469_15655.
* L-Homoserine <=> O-Phospho-L-homoserine. ATP + L-Homoserine <=> ADP + O-Phospho-L-homoserine (R01771, EC 2.7.1.39). Catalysed by homoserine kinase: V469_06425.
* O-Phospho-L-homoserine <=> L-Threonine. O-Phospho-L-homoserine + H2O <=> L-Threonine + Orthophosphate (R01466, EC 4.2.3.1). Catalysed by threonine synthase: V469_06430, V469_19220.
* L-Homoserine <=> L-Aspartate 4-semialdehyde. L-Homoserine + NAD+ <=> L-Aspartate 4-semialdehyde + NADH + H+ (R01773, EC 1.1.1.3). Catalysed by bifunctional aspartokinase / homoserine dehydrogenase 1: thrA; bifunctional aspartokinase / homoserine dehydrogenase 2: V469_20150.
* L-Homoserine <=> L-Aspartate 4-semialdehyde. L-Homoserine + NADP+ <=> L-Aspartate 4-semialdehyde + NADPH + H+ (R01775, EC 1.1.1.3). Catalysed by bifunctional aspartokinase / homoserine dehydrogenase 1: thrA; bifunctional aspartokinase / homoserine dehydrogenase 2: V469_20150.
* L-Homoserine <=> O-Succinyl-L-homoserine. Succinyl-CoA + L-Homoserine <=> CoA + O-Succinyl-L-homoserine (R01777, EC 2.3.1.46). Catalysed by homoserine O-succinyltransferase/O-acetyltransferase: V469_20655.
* Trimethylamine N-oxide <=> Trimethylamine. Trimethylamine + 2 Ferricytochrome c + H2O <=> Trimethylamine N-oxide + 2 Ferrocytochrome c + 2 H+ (R02560, EC 1.7.2.3). Catalysed by trimethylamine-N-oxide reductase (cytochrome c): V469_01200.
* N-Succinyl-LL-2,6-diaminoheptanedioate <=> LL-2,6-Diaminoheptanedioate. N-Succinyl-LL-2,6-diaminoheptanedioate + H2O <=> Succinate + LL-2,6-Diaminoheptanedioate (R02734, EC 3.5.1.18). Catalysed by succinyl-diaminopimelate desuccinylase: V469_15045.
* LL-2,6-Diaminoheptanedioate <=> meso-2,6-Diaminoheptanedioate (R02735, EC 5.1.1.7). Catalysed by diaminopimelate epimerase: dapF (V469_20735).
* meso-2,6-Diaminoheptanedioate <=> L-Lysine. meso-2,6-Diaminoheptanedioate <=> L-Lysine + CO2 (R00451, EC 4.1.1.20). Catalysed by diaminopimelate decarboxylase: V469_20740.
* L-Fucose <=> L-Fuculose (R03163, EC 5.3.1.25, 5.3.1.3). Catalysed by L-fucose/D-arabinose isomerase: fucI (V469_16150).
* L-Fuculose <=> L-Fuculose 1-phosphate. ATP + L-Fuculose <=> ADP + L-Fuculose 1-phosphate (R03241, EC 2.7.1.51). Catalysed by L-fuculokinase: V469_16155.
* L-Fuculose 1-phosphate <=> (S)-Lactaldehyde + Glycerone phosphate. L-Fuculose 1-phosphate <=> Glycerone phosphate + (S)-Lactaldehyde (R02262, EC 4.1.2.17). Catalysed by L-fuculose-phosphate aldolase: V469_16160.
* D-Fructose <=> D-Fructose 1-phosphate. Protein N(pi)-phospho-L-histidine + D-Fructose <=> Protein histidine + D-Fructose 1-phosphate (R03232, EC 2.7.1.202). Catalysed by fructose PTS system EIIB component: V469_15595; fructose PTS system EIIBC or EIIC component: V469_11855.
* 3-Hydroxy-3-(4-methylpent-3-en-1-yl)glutaryl-CoA <=> 7-Methyl-3-oxo-6-octenoyl-CoA. 3-Hydroxy-3-(4-methylpent-3-en-1-yl)glutaryl-CoA <=> 7-Methyl-3-oxo-6-octenoyl-CoA + Acetate (R08090, EC 4.1.3.4). Catalysed by hydroxymethylglutaryl-CoA lyase: V469_09935.
* 7-Methyl-3-oxo-6-octenoyl-CoA <=> 5-Methylhex-4-enoyl-CoA + Acetyl-CoA. 7-Methyl-3-oxo-6-octenoyl-CoA + CoA <=> 5-Methylhex-4-enoyl-CoA + Acetyl-CoA (R08091, EC 2.3.1.16). Catalysed by acetyl-CoA acyltransferase: V469_10400, fadA.
* (2E)-5-Methylhexa-2,4-dienoyl-CoA <=> 3-Hydroxy-5-methylhex-4-enoyl-CoA. (2E)-5-Methylhexa-2,4-dienoyl-CoA + H2O <=> 3-Hydroxy-5-methylhex-4-enoyl-CoA (R08093, EC 4.2.1.17). Catalysed by 3-hydroxyacyl-CoA dehydrogenase / enoyl-CoA hydratase / 3-hydroxybutyryl-CoA epimerase: fadJ; 3-hydroxyacyl-CoA dehydrogenase / enoyl-CoA hydratase / 3-hydroxybutyryl-CoA epimerase / enoyl-CoA isomerase: fadB.
* 3-Hydroxy-5-methylhex-4-enoyl-CoA <=> 5-Methyl-3-oxo-4-hexenoyl-CoA. 3-Hydroxy-5-methylhex-4-enoyl-CoA + NAD+ <=> 5-Methyl-3-oxo-4-hexenoyl-CoA + NADH + H+ (R08094, EC 1.1.1.35). Catalysed by 3-hydroxyacyl-CoA dehydrogenase / enoyl-CoA hydratase / 3-hydroxybutyryl-CoA epimerase: fadJ; 3-hydroxyacyl-CoA dehydrogenase / enoyl-CoA hydratase / 3-hydroxybutyryl-CoA epimerase / enoyl-CoA isomerase: fadB.
* 5-Methyl-3-oxo-4-hexenoyl-CoA <=> 3-Methylcrotonyl-CoA. 5-Methyl-3-oxo-4-hexenoyl-CoA + CoA <=> 3-Methylcrotonyl-CoA + Acetyl-CoA (R08095, EC 2.3.1.16). Catalysed by acetyl-CoA acyltransferase: V469_10400, fadA.
* 2-Aminoethylphosphonate <=> Phosphonoacetaldehyde. 2-Aminoethylphosphonate + Pyruvate <=> Phosphonoacetaldehyde + L-Alanine (R04152, EC 2.6.1.37). Catalysed by 2-aminoethylphosphonate-pyruvate transaminase: V469_12630.
* O-Phospho-L-serine <=> 3-Phosphonooxypyruvate. O-Phospho-L-serine + 2-Oxoglutarate <=> 3-Phosphonooxypyruvate + L-Glutamate (R04173, EC 2.6.1.52). Catalysed by phosphoserine aminotransferase: V469_09590.
* 2,3,4,5-Tetrahydrodipicolinate <=> (2S,4S)-4-Hydroxy-2,3,4,5-tetrahydrodipicolinate. 2,3,4,5-Tetrahydrodipicolinate + NAD+ + H2O <=> (2S,4S)-4-Hydroxy-2,3,4,5-tetrahydrodipicolinate + NADH + H+ (R04198, EC 1.17.1.8). Catalysed by 4-hydroxy-tetrahydrodipicolinate reductase: V469_08145.
* 2,3,4,5-Tetrahydrodipicolinate <=> (2S,4S)-4-Hydroxy-2,3,4,5-tetrahydrodipicolinate. 2,3,4,5-Tetrahydrodipicolinate + NADP+ + H2O <=> (2S,4S)-4-Hydroxy-2,3,4,5-tetrahydrodipicolinate + NADPH + H+ (R04199, EC 1.17.1.8). Catalysed by 4-hydroxy-tetrahydrodipicolinate reductase: V469_08145.
* 2,3,4,5-Tetrahydrodipicolinate <=> N-Succinyl-2-L-amino-6-oxoheptanedioate. Succinyl-CoA + 2,3,4,5-Tetrahydrodipicolinate + H2O <=> CoA + N-Succinyl-2-L-amino-6-oxoheptanedioate (R04365, EC 2.3.1.117). Catalysed by 2,3,4,5-tetrahydropyridine-2,6-dicarboxylate N-succinyltransferase: dapD (V469_16895).
* N-Succinyl-LL-2,6-diaminoheptanedioate <=> N-Succinyl-2-L-amino-6-oxoheptanedioate. N-Succinyl-LL-2,6-diaminoheptanedioate + 2-Oxoglutarate <=> N-Succinyl-2-L-amino-6-oxoheptanedioate + L-Glutamate (R04475, EC 2.6.1.17). Catalysed by acetylornithine/N-succinyldiaminopimelate aminotransferase: V469_05555.
* trans-3-Chloro-2-propene-1-ol <=> trans-3-Chloroallyl aldehyde. trans-3-Chloro-2-propene-1-ol + NAD+ <=> trans-3-Chloroallyl aldehyde + NADH + H+ (R05233, EC 1.1.1.1). Catalysed by S-(hydroxymethyl)glutathione dehydrogenase / alcohol dehydrogenase: V469_22150; acetaldehyde dehydrogenase / alcohol dehydrogenase: V469_08710; alcohol dehydrogenase: V469_15120.
* cis-3-Chloro-2-propene-1-ol <=> cis-3-Chloroallyl aldehyde. cis-3-Chloro-2-propene-1-ol + NAD+ <=> cis-3-Chloroallyl aldehyde + NADH + H+ (R05234, EC 1.1.1.1). Catalysed by S-(hydroxymethyl)glutathione dehydrogenase / alcohol dehydrogenase: V469_22150; acetaldehyde dehydrogenase / alcohol dehydrogenase: V469_08710; alcohol dehydrogenase: V469_15120.
* Benzoylacetyl-CoA <=> Benzoyl-CoA. Benzoylacetyl-CoA + CoA <=> Benzoyl-CoA + Acetyl-CoA (R05506, EC 2.3.1.16). Catalysed by acetyl-CoA acyltransferase: V469_10400, fadA.
* 1-Hydroxymethylnaphthalene <=> 1-Naphthaldehyde. 1-Hydroxymethylnaphthalene + NAD+ <=> 1-Naphthaldehyde + NADH + H+ (R06917, EC 1.1.1.1). Catalysed by S-(hydroxymethyl)glutathione dehydrogenase / alcohol dehydrogenase: V469_22150; acetaldehyde dehydrogenase / alcohol dehydrogenase: V469_08710; alcohol dehydrogenase: V469_15120.
* (2-Naphthyl)methanol <=> 2-Naphthaldehyde. (2-Naphthyl)methanol + NAD+ <=> 2-Naphthaldehyde + NADH + H+ (R06927, EC 1.1.1.1). Catalysed by S-(hydroxymethyl)glutathione dehydrogenase / alcohol dehydrogenase: V469_22150; acetaldehyde dehydrogenase / alcohol dehydrogenase: V469_08710; alcohol dehydrogenase: V469_15120.
* 2-Phenylacetamide <=> Phenylacetic acid. 2-Phenylacetamide + H2O <=> Phenylacetic acid + Ammonia (R02540, EC 3.5.1.4). Catalysed by amidase: V469_19380.
* Benzamide <=> Benzoate. Benzamide + H2O <=> Benzoate + Ammonia (R05590, EC 3.5.1.4). Catalysed by amidase: V469_19380.
* Trinitrotoluene <=> 4-Hydroxylamino-2,6-dinitrotoluene. Trinitrotoluene + 2 NADPH + 2 H+ <=> 4-Hydroxylamino-2,6-dinitrotoluene + 2 NADP+ + H2O (R08014, EC 1.-.-.-). Catalysed by N-ethylmaleimide reductase: V469_08535, V469_19400.
* 2,4-Diamino-6-nitrotoluene <=> 2,4-Diamino-6-hydroxylaminotoluene (R08034, EC 1.12.99.6). Catalysed by hydrogenase large subunit: V469_09255; hydrogenase small subunit: V469_09240.
* Trinitrotoluene <=> 4-Hydroxylamino-2,6-dinitrotoluene. Trinitrotoluene + 2 NADH + 2 H+ <=> 4-Hydroxylamino-2,6-dinitrotoluene + 2 NAD+ + H2O (R08017, EC 1.-.-.-). Catalysed by N-ethylmaleimide reductase: V469_08535, V469_19400.
* Trinitrotoluene <=> 2-Hydroxylamino-4,6-dinitrotoluene. Trinitrotoluene + 2 NADH + 2 H+ <=> 2-Hydroxylamino-4,6-dinitrotoluene + 2 NAD+ + H2O (R08042, EC 1.-.-.-). Catalysed by N-ethylmaleimide reductase: V469_08535, V469_19400.
* (R)-Lactate <=> Methylglyoxal. (R)-Lactate <=> Methylglyoxal + H2O (R09796, EC 4.2.1.130). Catalysed by D-lactate dehydratase / protein deglycase: V469_05865.
* 1D-chiro-Inositol <=> 1-Keto-D-chiro-inositol. 1D-chiro-Inositol + NAD+ <=> 1-Keto-D-chiro-inositol + NADH + H+ (R09951, EC 1.1.1.369). Catalysed by myo-inositol 2-dehydrogenase / D-chiro-inositol 1-dehydrogenase: V469_07850.
* 3,24-Dioxocholest-4-en-26-oyl-CoA <=> 3-Oxochol-4-en-24-oyl-CoA. 3,24-Dioxocholest-4-en-26-oyl-CoA + CoA <=> 3-Oxochol-4-en-24-oyl-CoA + Propanoyl-CoA (R13467, EC 2.3.1.16). Catalysed by acetyl-CoA acyltransferase: V469_10400, fadA.
* 3,22-Dioxochol-4-en-24-oyl-CoA <=> 3-Oxopregnene-20-carboxyl-CoA. 3,22-Dioxochol-4-en-24-oyl-CoA + CoA <=> 3-Oxopregnene-20-carboxyl-CoA + Acetyl-CoA (R13471, EC 2.3.1.16). Catalysed by acetyl-CoA acyltransferase: V469_10400, fadA.
* 3-[(3aS,4S,5R,7aS)-5-Hydroxy-7a-methyl-1-oxooctahydro-1H-inden-4-yl]-3-oxopropanoyl-CoA <=> (3aS,4S,5R,7aS)-5-Hydroxy-7a-methyl-1-oxooctahydro-1H-indene-4-carboxyl-CoA + Acetyl-CoA. 3-[(3aS,4S,5R,7aS)-5-Hydroxy-7a-methyl-1-oxooctahydro-1H-inden-4-yl]-3-oxopropanoyl-CoA + CoA <=> (3aS,4S,5R,7aS)-5-Hydroxy-7a-methyl-1-oxooctahydro-1H-indene-4-carboxyl-CoA + Acetyl-CoA (R13479, EC 2.3.1.16). Catalysed by acetyl-CoA acyltransferase: V469_10400, fadA.
* 9-Carboxy-6-methyl-3,7-dioxononanoyl-CoA <=> 7-Carboxy-4-methyl-5-oxoheptanoyl-CoA. 9-Carboxy-6-methyl-3,7-dioxononanoyl-CoA + CoA <=> 7-Carboxy-4-methyl-5-oxoheptanoyl-CoA + Acetyl-CoA (R13483, EC 2.3.1.16). Catalysed by acetyl-CoA acyltransferase: V469_10400, fadA.

[Other genes on the map]
* fucU (V469_16165): L-fucose mutarotase [K02431; EC 5.1.3.29]
* V469_01205: cytochrome C [K03532]
* V469_04760: molecular chaperone TorD [K03533]
* V469_13565: 2Fe-2S ferredoxin [K04755]

[Modules complete in this genome]
* Pentose phosphate pathway, non-oxidative phase, fructose-6P => ribose-5P (M00007)
* Assimilatory sulfate reduction, sulfate => H2S (M00176)
* Dissimilatory nitrate reduction, nitrate => ammonia (M00530)
* Phosphate acetyltransferase-acetate kinase pathway, acetyl-CoA => acetate (M00579)
* CAM (Crassulacean acid metabolism), dark (M00168)
* Methylcitrate cycle (M00982)
* Sulfur reduction, sulfur => sulfide (M00986)
